Model Exported from COBRA Toolbox (duartetorreserick/Genome-scale_metabolic_reconstruction): Pyrimidine metabolism
Organism: an organism or community that the file does not name
5 reactions and 13 genes.
The model file names no subsystems; reactions are grouped by the subsystem or pathway that their identifiers have in BiGG, VMH, KEGG or MetaCyc, so a group may be only a fragment of its pathway.

reaction | equation | compartment | EC | gene rule | PMID
RXN-12197: UDP diphosphohydrolase | H2O + UDP => H+ + phosphate + UMP | cytosol | 3.6.1.6 | - | -
RXN-12198: CDP diphosphohydrolase | H2O + CDP => H+ + phosphate + CMP | cytosol | 3.6.1.6 | G_PHVUL.002G120700 [PHVUL.002G120700] or G_PHVUL.002G084900 [PHVUL.002G084900] or G_PHVUL.006G017211 [PHVUL.006G017211] or G_PHVUL.001G096900 [PHVUL.001G096900] or G_PHVUL.001G100100 [PHVUL.001G100100] or G_PHVUL.001G099900 [PHVUL.001G099900] or G_PHVUL.004G077550 [PHVUL.004G077550] or G_PHVUL.003G279000 [PHVUL.003G279000] or G_PHVUL.003G202500 [PHVUL.003G202500] | -
URKI-RXN: GTP:uridine 5'-phosphotransferase | GTP + uridine => H+ + UMP + GDP | cytosol | 2.7.1.48 | - | -
RXN-14325: UTP:ammonia ligase(ADP-forming) | ATP + ammonium + UTP => 2 H+ + ADP + phosphate + CTP | cytosol | - | G_PHVUL.003G274700 [PHVUL.003G274700] or G_PHVUL.005G044500 [PHVUL.005G044500] or G_PHVUL.011G180900 [PHVUL.011G180900] or G_PHVUL.007G216100 [PHVUL.007G216100] | -
RXN-12196: UTP diphosphohydrolase | H2O + UTP => H+ + phosphate + UDP | cytosol | 3.6.1.15 | - | -